ethanol degradation II in Ectocarpus
Subsystem of phaeogem Ectocarpus sp3 FEMALE, a genome-scale metabolic model of Ectocarpus. It holds 3 reactions and 20 genes.

- ethanol + NAD+ <-> NADH + H+ + acetaldehyde in the cytosol. alcohol dehydrogenase (NAD+), encoded by (Ecto_sp3_F_contig7605_15769_1 and Ecto_sp3_F_contig3896_10600_1) or (Ecto_sp3_F_contig3896_10600_1) or (Ecto_sp3_F_contig3514_9924_1) or (Ecto_sp3_F_contig6221_14252_1) or (Ecto_sp3_F_contig7605_15769_1).
- acetaldehyde + H2O + NAD+ -> acetate + NADH + 2 H+ in the cytosol. aldehyde dehydrogenase (NAD+), encoded by (Ecto_sp3_F_contig571_13564_1 and Ecto_sp3_F_contig45606_11725_1) or (Ecto_sp3_F_contig5584_13363_1) or (Ecto_sp3_F_contig7135_15231_1) or (Ecto_sp3_F_contig13872_2847_1) or (Ecto_sp3_F_contig619_14206_1) or (Ecto_sp3_F_contig571_13564_1) or (Ecto_sp3_F_contig7213_15342_1) or (Ecto_sp3_F_contig6676_14737_1 and Ecto_sp3_F_contig13872_2847_1) or (Ecto_sp3_F_contig703_15122_1 and Ecto_sp3_F_contig37760_10385_1) or (Ecto_sp3_F_contig2093_6260_1) or (Ecto_sp3_F_contig8079_16257_1) or (Ecto_sp3_F_contig705_15144_1).
- CoA + acetate + ATP <-> acetyl-CoA + diphosphate + AMP in the cytosol. acetate-CoA ligase, encoded by (Ecto_sp3_F_contig4265_11231_1) or (Ecto_sp3_F_contig10023_121_1) or (Ecto_sp3_F_contig4648_11888_1).

Genes: Ecto_sp3_F_contig4265_11231_1, Ecto_sp3_F_contig10023_121_1, Ecto_sp3_F_contig4648_11888_1, Ecto_sp3_F_contig7605_15769_1, Ecto_sp3_F_contig3896_10600_1, Ecto_sp3_F_contig3514_9924_1, Ecto_sp3_F_contig6221_14252_1, Ecto_sp3_F_contig571_13564_1, Ecto_sp3_F_contig45606_11725_1, Ecto_sp3_F_contig5584_13363_1, Ecto_sp3_F_contig7135_15231_1, Ecto_sp3_F_contig13872_2847_1, Ecto_sp3_F_contig619_14206_1, Ecto_sp3_F_contig7213_15342_1, Ecto_sp3_F_contig6676_14737_1, Ecto_sp3_F_contig703_15122_1, Ecto_sp3_F_contig37760_10385_1, Ecto_sp3_F_contig2093_6260_1, Ecto_sp3_F_contig8079_16257_1, Ecto_sp3_F_contig705_15144_1